Pyrimidine metabolism in Collinsella aerofaciens
Subsystem of 74426.49 (emmamglass/PATHGENN), a genome-scale metabolic model of Collinsella aerofaciens. It holds 41 reactions and 35 genes.
The model file names no subsystems; reactions are grouped by the subsystem or pathway that their identifiers have in BiGG, VMH, KEGG or MetaCyc, so a group may be only a fragment of its pathway.
Gene identifiers with a prefix, such as caer:CSV91_07760, appear to be sequence matches in KEGG and can belong to other species.

- L-Glutamine + H2CO3 + H2O + 2 ATP → L-Glutamate + Carbamoylphosphate + 2 ADP + Phosphate + 2 H+ in the cytosol. CARBPSYN-RXN (EC 6.3.5.5), encoded by caer:CSV91_07760 or caer:CSV91_07765 or haxi:HAALTHF_04080n.
- L-Aspartate + Carbamoylphosphate → N-Carbamoyl-L-aspartate + Phosphate + H+ in the cytosol. ASPCARBTRANS-RXN (EC 2.1.3.2), encoded by caer:CSV91_03380.
- H+ + N-Carbamoyl-L-aspartate ⇌ H2O + S-Dihydroorotate in the cytosol. Dihydroorotase (EC 3.5.2.3), encoded by caer:CSV91_03375.
- S-Dihydroorotate + NAD ⇌ Orotate + NADH + H+ in the cytosol. (S)-Dihydroorotate:Nad+ Oxidoreductase (EC 1.3.1.14, 1.3.3.2), encoded by caer:CSV91_03365.
- Orotidylic acid + PPi + H+ ⇌ PRPP + Orotate in the cytosol. OPRT (EC 2.4.2.10), encoded by caer:CSV91_08345.
- Uracil + PRPP → PPi + H+ + UMP in the cytosol. UMP diphosphorylase (EC 2.4.2.9), encoded by caer:CSV91_03385 or caer:CSV91_06990.
- ATP + H+ + UMP ⇌ ADP + UDP in the cytosol. Ump Kinase (EC 2.7.4.14, 2.7.4.22, 2.7.4.4), encoded by eel:EUBELI_01147 or caer:CSV91_03015 or caer:CSV91_03445.
- H2O + UMP → Uridine + Phosphate in the cytosol. Rxnqt-4150 (EC 3.1.3.5), encoded by bih:BIP78_1623 or caer:CSV91_05420.
- ATP + UDP ⇌ UTP + ADP in the cytosol. ATP:UDP phosphotransferase (EC 2.7.4.6), encoded by caer:CSV91_01705.
- H2O + ATP + L-Glutamine + UTP → ADP + Phosphate + L-Glutamate + CTP + 2 H+ in the cytosol. CTP synthase (EC 6.3.4.2), encoded by hhm:BN341_18130 or caer:CSV91_01495.
- CDP + ATP ⇌ ADP + CTP in the cytosol. ATP:CDP phosphotransferase (EC 2.7.4.6), encoded by caer:CSV91_01705.
- CTP + H2O → PPi + CMP + 2 H+ in the cytosol. Ctp Diphosphohydrolase (Diphosphate-Forming) (EC 3.6.1.-, 3.6.1.65, 3.6.1.8), encoded by gma:AciX8_2724.
- ATP + NH3 + UTP → ADP + Phosphate + CTP + 2 H+ in the cytosol. Utp:Ammonia Ligase (Adp-Forming) (EC 6.3.4.2), encoded by hhm:BN341_18130 or caer:CSV91_01495.
- H2O + UTP → PPi + 2 H+ + UMP in the cytosol. Uridine triphosphate pyrophosphohydrolase (EC 3.6.1.19, 3.6.1.8), encoded by gma:AciX8_2724.
- 2'-Deoxy-5-hydroxymethylcytidine-5'-diphosphate + ATP ⇌ 2'-Deoxy-5-hydroxymethylcytidine-5'-triphosphate + ADP in the cytosol. Atp:2'-Deoxy-5-Hydroxymethylcytidine-5'-Diphosphate Phosphotransferase (EC 2.7.4.6), encoded by caer:CSV91_01705.
- Hydrouracil + H2O ⇌ 3-Ureidopropanoate + H+ in the cytosol. Dihydropyrimidinase (EC 3.5.2.2), encoded by caer:CSV91_05060.
- H2O + 2 H+ + 3-Ureidopropanoate → beta-Alanine + CO2 + NH3 in the cytosol. Beta-ureidopropionase (EC 3.5.1.6), encoded by rbn:RBXJA2T_00395.
- Dihydrothymine + H2O ⇌ 3-Ureidoisobutyrate + H+ in the cytosol. 5,6-Dihydrothymine amidohydrolase (EC 3.5.2.2), encoded by caer:CSV91_05060.
- H2O + 2 H+ + 3-Ureidoisobutyrate → L-3-Amino-isobutyrate + CO2 + NH3 in the cytosol. 3-Ureidoisobutyrate amidohydrolase (EC 3.5.1.6), encoded by rbn:RBXJA2T_00395.
- CMP + ATP + H+ ⇌ ADP + CDP in the cytosol. Cytidylate Kinase (EC 2.7.4.14, 2.7.4.25), encoded by eel:EUBELI_01147 or caer:CSV91_03015.
- CDP + trdrd ⇌ H2O + dCDP + trdox in the cytosol. 2'-Deoxycytidine diphosphate:oxidized-thioredoxin 2'-oxidoreductase (EC 1.17.4.1), encoded by palc:A0T30_08445.
- dCDP + ATP ⇌ dCTP + ADP in the cytosol. Dcdp Phosphotransferase (EC 2.7.4.6), encoded by caer:CSV91_01705.
- dCMP + ATP + H+ ⇌ ADP + dCDP in the cytosol. Cytidylate Kinase (EC 2.7.4.14, 2.7.4.25), encoded by eel:EUBELI_01147 or caer:CSV91_03015.
- UDP + trdrd ⇌ H2O + dUDP + trdox in the cytosol. 2'-Deoxyuridine 5'-diphosphate:oxidized-thioredoxin (EC 1.17.4.1), encoded by palc:A0T30_08445.
- dUDP + ATP ⇌ dUTP + ADP in the cytosol. Dudp Phosphotransferase (EC 2.7.4.6), encoded by caer:CSV91_01705.
- H2O + dUTP → dUMP + PPi + 2 H+ in the cytosol. Dutp Pyrophosphatase (EC 3.6.1.19, 3.6.1.23), encoded by gct:GC56T3_0826 or caer:CSV91_03155 or caer:CSV91_05595.
- ATP + H+ + dUMP ⇌ ADP + dUDP in the cytosol. ATP:dUMP phosphotransferase (EC 2.7.4.4, 2.7.4.9), encoded by caer:CSV91_06375 or fri:FraEuI1c_0317.
- H2O + dUMP → Deoxyuridine + Phosphate in the cytosol. 5'-Nucleotidase (Dump) (EC 3.1.3.5), encoded by bih:BIP78_1623 or caer:CSV91_05420.
- Phosphate + Deoxyuridine ⇌ Uracil + deoxyribose-1-phosphate in the cytosol. deoxyuridine:orthophosphate 2-deoxy-D-ribosyltransferase (EC 2.4.2.1, 2.4.2.23, 2.4.2.3), encoded by olo:ADJ70_08330.
- Uracil + O2 + FMNH2 → (2Z)-3-(carbamoylamino)prop-2-eneperoxoic acid + FMN in the cytosol. Uracil,Fmnh2:Oxygen Oxidoreductase (Uracil Hydroxylating, Ring-Opening) (EC 1.14.99.46), encoded by hyb:Q5W_04360.
- H2O + H+ + dCMP ⇌ NH3 + dUMP in the cytosol. Dcmp Aminohydrolase (EC 3.5.4.12), encoded by caer:CSV91_05740.
- 5-10-Methylenetetrahydrofolate + dUMP → dTMP + Dihydrofolate in the cytosol. 5,10-Methylenetetrahydrofolate:dUMP C-methyltransferase (EC 2.1.1.45), encoded by caer:CSV91_02360.
- dTMP + ATP + H+ ⇌ ADP + dTDP in the cytosol. Thymidylate Kinase (EC 2.7.4.12, 2.7.4.13, 2.7.4.9), encoded by caer:CSV91_06375 or fri:FraEuI1c_0317.
- dTDP + ATP ⇌ ADP + TTP in the cytosol. Dtdp Phosphotransferase (EC 2.7.4.6), encoded by caer:CSV91_01705.
- H2O + dTMP → Thymidine + Phosphate in the cytosol. 5'-nucleotidase (dTMP) (EC 3.1.3.35, 3.1.3.5), encoded by bih:BIP78_1623 or caer:CSV91_05420.
- NADPH + H+ + trdox ⇌ NADP + trdrd in the cytosol. Thioredoxin Reductase (Nadph) (EC 1.6.4.5, 1.8.1.9), encoded by myv:G155_14230 or caer:CSV91_03145.
- H2O + CMP ⇌ Cytosine + alpha-D-Ribose 5-phosphate in the cytosol. Cytidine-5'-Monophosphate Phosphoribohydrolase (EC 3.2.2.10), encoded by kpd:CW740_05120 or xpo:XPG1_2741.
- H2O + dCMP → Deoxycytidine + Phosphate in the cytosol. 5'-Nucleotidase (Dcmp) (EC 3.1.3.-, 3.1.3.5), encoded by bih:BIP78_1623 or caer:CSV91_05420.
- H2O + CMP → Cytidine + Phosphate in the cytosol. Cytidine-5'-Monophosphate Phosphohydrolase (EC 3.1.3.5, 3.1.3.91), encoded by bih:BIP78_1623 or caer:CSV91_05420.
- H+ + Orotidylic acid → CO2 + UMP in the cytosol. ODCase (EC 4.1.1.23), encoded by caer:CSV91_03360.
- H2O + UDP-glucose → 2 H+ + Glucose-1-phosphate + UMP in the cytosol. Udpglucose Pyrophosphohydrolase (EC 3.6.1.45, 3.6.1.8, 3.6.1.9), encoded by gma:AciX8_2724.

Genes: caer:CSV91_07760, caer:CSV91_07765, haxi:HAALTHF_04080n, caer:CSV91_01705, gct:GC56T3_0826, caer:CSV91_03155, caer:CSV91_05595, caer:CSV91_05060, caer:CSV91_06375, fri:FraEuI1c_0317, caer:CSV91_03365, eel:EUBELI_01147, caer:CSV91_03015, caer:CSV91_03445, kpd:CW740_05120, xpo:XPG1_2741, bih:BIP78_1623, caer:CSV91_05420, palc:A0T30_08445, rbn:RBXJA2T_00395, hyb:Q5W_04360, olo:ADJ70_08330, caer:CSV91_03385, caer:CSV91_06990, caer:CSV91_08345, caer:CSV91_03380, myv:G155_14230, caer:CSV91_03145, hhm:BN341_18130, caer:CSV91_01495, caer:CSV91_05740, caer:CSV91_03360, caer:CSV91_02360, caer:CSV91_03375, gma:AciX8_2724